Gut microbiome atlas model msp_0318: Arginine and proline metabolism
Organism: Alistipes indistinctus (metagenomic species pangenome msp_0318)
23 reactions.
The model file names no subsystems; reactions are grouped by the subsystem or pathway that their identifiers have in BiGG, VMH, KEGG or MetaCyc, so a group may be only a fragment of its pathway.

- L-Arginine + H+ => CO2 + Agmatine in the cytosol. L-Arginine carboxy-lyase (EC 4.1.1.19), no gene assigned.
- H2O + Agmatine => Urea + Putrescine in the cytosol. Agmatine amidinohydrolase (EC 3.5.3.11), no gene assigned.
- Acetyl-CoA + Putrescine => CoA + H+ + N-Acetylputrescine in the cytosol. Acetyl-CoA:alkane-alpha,omega-diamine N-acetyltransferase (EC 2.3.1.57), no gene assigned.
- 2-Oxoglutarate + Putrescine <=> L-Glutamate + 4-Aminobutanal in the cytosol. putrescine:2-oxoglutarate aminotransferase (EC 2.6.1.29, 2.6.1.82), no gene assigned.
- ATP + L-Glutamate + H+ <=> ADP + L-Glutamyl 5-phosphate in the cytosol. ATP:L-glutamate 5-phosphotransferase (EC 2.7.2.11), no gene assigned.
- NADP + Phosphate + L-Glutamate5-semialdehyde <=> NADPH + L-Glutamyl 5-phosphate in the cytosol. L-Glutamate-5-semialdehyde:NADP+ 5-oxidoreductase (phosphorylationg) (EC 1.2.1.41), no gene assigned.
- Acetyl-CoA + L-Glutamate => CoA + H+ + N-Acetyl-L-glutamate in the cytosol. Acetyl-CoA:L-glutamate N-acetyltransferase (EC 2.3.1.1), no gene assigned.
- ATP + H+ + N-Acetyl-L-glutamate <=> ADP + n-acetylglutamyl-phosphate in the cytosol. ATP:N-acetyl-L-glutamate 5-phosphotransferase (EC 2.7.2.8), no gene assigned.
- NADP + Phosphate + 2-Acetamido-5-oxopentanoate <=> NADPH + n-acetylglutamyl-phosphate in the cytosol. N-Acetyl-L-glutamate-5-semialdehyde:NADP+ 5-oxidoreductase (EC 1.2.1.38), no gene assigned.
- 2-Oxoglutarate + N-Acetylornithine <=> L-Glutamate + 2-Acetamido-5-oxopentanoate in the cytosol. N2-Acetyl-L-ornithine:2-oxoglutarate aminotransferase (EC 2.6.1.11), no gene assigned.
- H2O + NADP + 4-Aminobutanal => NADPH + 2 H+ + GABA in the cytosol. 4-Aminobutyraldehyde:NAD+ oxidoreductase (EC 1.2.1.3), no gene assigned.
- H2O + Homocarnosine <=> L-Histidine + GABA in the cytosol. alpha-Aminobutyryl histidine hydrolase (EC 3.4.13.3), no gene assigned.
- H2O + NAD + 4-Aminobutanal => NADH + 2 H+ + GABA in the cytosol. 4-aminobutanal:NAD+ 1-oxidoreductase (EC 1.2.1.19, 1.2.1.3), no gene assigned.
- H2O + Agmatine => NH3 + N-Carbamoylputrescine in the cytosol. Agmatine iminohydrolase (EC 3.5.3.12), no gene assigned.
- H2O + 2 H+ + N-Carbamoylputrescine => CO2 + NH3 + Putrescine in the cytosol. N-Carbamoylputrescine amidohydrolase (EC 3.5.1.53), no gene assigned.
- H2O + N-Acetylornithine => Acetate + Ornithine in the cytosol. N2-Acetyl-L-ornithine amidohydrolase (EC 3.5.1.14, 3.5.1.16), no gene assigned.
- Ornithine => NH3 + H+ + L-Proline in the cytosol. L-Ornithine ammonia-lyase(cyclizing) (EC 4.3.1.12), no gene assigned.
- NAD + L-Proline <=> NADH + H+ + 1-Pyrroline-5-carboxylate in the cytosol. L-Proline:NAD+ 5-oxidoreductase (EC 1.5.1.2), no gene assigned.
- NADP + L-Proline <=> NADPH + H+ + 1-Pyrroline-5-carboxylate in the cytosol. L-Proline:NADP+ 5-oxidoreductase (EC 1.5.1.2), no gene assigned.
- Ornithine + Carbamoylphosphate => Phosphate + 2 H+ + Citrulline in the cytosol. Carbamoyl-phosphate:L-ornithine carbamoyltransferase (EC 2.1.3.3), no gene assigned.
- NAD + trans-4-Hydroxy-L-proline <=> NADH + H+ + 3-Hydroxy-L-1-pyrroline-5-carboxylate in the cytosol. trans-4-Hydroxy-L-proline:NAD+ 5-oxidoreductase (EC 1.5.1.2, 1.5.1.12), no gene assigned.
- NADP + trans-4-Hydroxy-L-proline <=> NADPH + H+ + 3-Hydroxy-L-1-pyrroline-5-carboxylate in the cytosol. trans-4-Hydroxy-L-proline:NADP+ 5-oxidoreductase (EC 1.5.1.2, 1.5.1.12), no gene assigned.
- H2O + NAD + N4-Acetylaminobutanal => NADH + 2 H+ + 4-Acetamidobutanoate in the cytosol. N4-Acetylaminobutanal:NAD+ oxidoreductase (EC 1.2.1.3), no gene assigned.